One subsystem of iSF1195 (SBRG/bigg_models), a genome-scale metabolic model of an organism or community that the file does not name: 224 reactions and 22 genes (part 1 of 2).

1. Acyl-(acyl carrier protein):phosphate acyltransferase (C12:0)
   Dodecanoyl-ACP (n-C12:0ACP) + Phosphate + H+ => Dodecanoly-phosphate (n-C12:0) + acyl carrier protein  (cytosol)
   Genes: SF1098 and SF1094

2. Acyl-phosphate:glycerol-3-phosphate acyltransferase (C12:0)
   Dodecanoly-phosphate (n-C12:0) + Glycerol 3-phosphate => Phosphate + 1-dodecanoyl-sn-glycerol 3-phosphate + H+  (cytosol)
   Genes: SF3100

3. 1-tetradecanoyl-sn-glycerol 3-phosphate O-acyltransferase (n-C12:0), EC 2.3.1.51
   Dodecanoyl-ACP (n-C12:0ACP) + 1-dodecanoyl-sn-glycerol 3-phosphate => 1,2-didodecanoyl-sn-glycerol 3-phosphate + acyl carrier protein  (cytosol)
   Genes: SF3062

4. CDP-diacylglycerol synthetase (n-C12:0), EC 2.7.7.41
   CTP + 1,2-didodecanoyl-sn-glycerol 3-phosphate + H+ => Diphosphate + CDP-1,2-didodecanoylglycerol  (cytosol)
   Genes: SF0165

5. CDP-Diacylglycerol pyrophostatase (n-C12:0), EC 3.6.1.26
   CDP-1,2-didodecanoylglycerol + H2O => 1,2-didodecanoyl-sn-glycerol 3-phosphate + CMP + 2 H+  (cytosol)
   Genes: SF3996

6. Phosphatidate phosphatase (n-C12:0)
   H2O + 1,2-didodecanoyl-sn-glycerol 3-phosphate => Phosphate + 1,2-Diacyl-sn-glycerol (didodecanoyl, n-C12:0)  (cytosol)
   Genes: SF1282

7. Diacylglycerol kinase (n-C12:0)
   1,2-Diacyl-sn-glycerol (didodecanoyl, n-C12:0) + ATP => H+ + ADP + 1,2-didodecanoyl-sn-glycerol 3-phosphate  (cytosol)
   Genes: SF4163

8. Phosphatidylglycerol synthase (n-C12:0), EC 2.7.8.5
   Glycerol 3-phosphate + CDP-1,2-didodecanoylglycerol => CMP + H+ + Phosphatidylglycerophosphate (didodecanoyl, n-C12:0)  (cytosol)
   Genes: SF1955

9. Phosphatidylglycerol phosphate phosphatase (n-C14:0), EC 3.1.3.27
   Phosphatidylglycerophosphate (didodecanoyl, n-C12:0) + H2O => Phosphate + Phosphatidylglycerol (didodecanoyl, n-C12:0)  (cytosol)
   Genes: SF1282 or SF0355

10. Lysophospholipase L2 (acyltransferase, 2-acyl-glycerophosphoethanolamine, n-C12:0)
   2-Acyl-sn-glycero-3-phosphoethanolamine (n-C12:0) + Phosphatidylglycerol (didodecanoyl, n-C12:0) => sn-Glycero-3-phosphoethanolamine + acyl phosphatidylglycerol (n-C12:0)  (cytosol)
   Genes: SF3903

11. Glycerophosphodiester phosphodiesterase (Glycerophosphoethanolamine), EC 3.1.4.2, 3.1.4.46
   H2O + sn-Glycero-3-phosphoethanolamine => H+ + Glycerol 3-phosphate + Ethanolamine  (cytosol)
   Genes: SF3466

12. Acyl-phosphate:glycerol-3-phosphate acyltransferase (C14:0)
   Tetradecanoyl-phosphate (n-C14:0) + Glycerol 3-phosphate => 1-tetradecanoyl-sn-glycerol 3-phosphate + Phosphate + H+  (cytosol)
   Genes: SF3100

13. 1-tetradecanoyl-sn-glycerol 3-phosphate O-acyltransferase (n-C14:0), EC 2.3.1.51
   Myristoyl-ACP (n-C14:0ACP) + 1-tetradecanoyl-sn-glycerol 3-phosphate => 1,2-ditetradecanoyl-sn-glycerol 3-phosphate + acyl carrier protein  (cytosol)
   Genes: SF3062

14. CDP-diacylglycerol synthetase (n-C14:0), EC 2.7.7.41
   CTP + 1,2-ditetradecanoyl-sn-glycerol 3-phosphate + H+ => CDP-1,2-ditetradecanoylglycerol + Diphosphate  (cytosol)
   Genes: SF0165

15. CDP-Diacylglycerol pyrophostatase (n-C14:0), EC 3.6.1.26
   CDP-1,2-ditetradecanoylglycerol + H2O => CMP + 1,2-ditetradecanoyl-sn-glycerol 3-phosphate + 2 H+  (cytosol)
   Genes: SF3996

16. Phosphatidate phosphatase (n-C14:0)
   1,2-ditetradecanoyl-sn-glycerol 3-phosphate + H2O => 1,2-Diacyl-sn-glycerol (ditetradecanoyl, n-C14:0) + Phosphate  (cytosol)
   Genes: SF1282

17. Diacylglycerol kinase (n-C14:0)
   1,2-Diacyl-sn-glycerol (ditetradecanoyl, n-C14:0) + ATP => 1,2-ditetradecanoyl-sn-glycerol 3-phosphate + H+ + ADP  (cytosol)
   Genes: SF4163

18. Phosphatidylglycerol synthase (n-C14:0)
   CDP-1,2-ditetradecanoylglycerol + Glycerol 3-phosphate => CMP + Phosphatidylglycerophosphate (ditetradecanoyl, n-C14:0) + H+  (cytosol)
   Genes: SF1955

19. Phosphatidylglycerol phosphate phosphatase (n-C14:0)
   H2O + Phosphatidylglycerophosphate (ditetradecanoyl, n-C14:0) => Phosphatidylglycerol (ditetradecanoyl, n-C14:0) + Phosphate  (cytosol)
   Genes: SF1282 or SF0355

20. Lysophospholipase L2 (acyltransferase, 2-acyl-glycerophosphoethanolamine, n-C14:0)
   Phosphatidylglycerol (ditetradecanoyl, n-C14:0) + 2-Acyl-sn-glycero-3-phosphoethanolamine (n-C14:0) => sn-Glycero-3-phosphoethanolamine + acyl phosphatidylglycerol (n-C14:0)  (cytosol)
   Genes: SF3903

21. Lysophospholipase L2 (acyltransferase, 2-acyl-glycerophosphoglycerol, n-C14:0)
   2-Acyl-sn-glycero-3-phosphoglycerol (n-C14:0) + Phosphatidylglycerol (ditetradecanoyl, n-C14:0) => Glycerophosphoglycerol + acyl phosphatidylglycerol (n-C14:0)  (cytosol)
   Genes: SF3903

22. Glycerophosphodiester phosphodiesterase (Glycerophosphoglycerol), EC 3.1.4.46
   H2O + Glycerophosphoglycerol => Glycerol + Glycerol 3-phosphate + H+  (cytosol)
   Genes: SF3466

23. Acyl-phosphate:glycerol-3-phosphate acyltransferase (C14:1)
   Glycerol 3-phosphate + Tetradecanoyl-phosphate (n-C14:1) => 1-tetradec-7-enoyl-sn-glycerol 3-phosphate + Phosphate + H+  (cytosol)
   Genes: SF3100

24. 1-tetradec-7-enoyl-sn-glycerol 3-phosphate O-acyltransferase (n-C14:1), EC 2.3.1.51
   cis-tetradec-7-enoyl-[acyl-carrier protein] (n-C14:1) + 1-tetradec-7-enoyl-sn-glycerol 3-phosphate => acyl carrier protein + 1,2-ditetradec-7-enoyl-sn-glycerol 3-phosphate  (cytosol)
   Genes: SF3062

25. CDP-diacylglycerol synthetase (n-C14:1), EC 2.7.7.41
   CTP + 1,2-ditetradec-7-enoyl-sn-glycerol 3-phosphate + H+ => Diphosphate + CDP-1,2-ditetradec-7-enoylglycerol  (cytosol)
   Genes: SF0165

26. CDP-Diacylglycerol pyrophostatase (n-C14:1), EC 3.6.1.26
   H2O + CDP-1,2-ditetradec-7-enoylglycerol => CMP + 1,2-ditetradec-7-enoyl-sn-glycerol 3-phosphate + 2 H+  (cytosol)
   Genes: SF3996

27. Phosphatidate phosphatase (n-C14:1)
   1,2-ditetradec-7-enoyl-sn-glycerol 3-phosphate + H2O => 1,2-Diacyl-sn-glycerol (ditetradec-7-enoyl, n-C14:1) + Phosphate  (cytosol)
   Genes: SF1282

28. Diacylglycerol kinase (n-C14:1)
   1,2-Diacyl-sn-glycerol (ditetradec-7-enoyl, n-C14:1) + ATP => 1,2-ditetradec-7-enoyl-sn-glycerol 3-phosphate + H+ + ADP  (cytosol)
   Genes: SF4163

29. Phosphatidylglycerol synthase (n-C14:1)
   Glycerol 3-phosphate + CDP-1,2-ditetradec-7-enoylglycerol => CMP + Phosphatidylglycerophosphate (ditetradec-7-enoyl, n-C14:1) + H+  (cytosol)
   Genes: SF1955

30. Phosphatidylglycerol phosphate phosphatase (n-C14:1)
   Phosphatidylglycerophosphate (ditetradec-7-enoyl, n-C14:1) + H2O => Phosphate + Phosphatidylglycerol (ditetradec-7-enoyl, n-C14:1)  (cytosol)
   Genes: SF1282 or SF0355

31. Lysophospholipase L2 (acyltransferase, 2-acyl-glycerophosphoethanolamine, n-C14:1)
   2-Acyl-sn-glycero-3-phosphoethanolamine (n-C14:1) + Phosphatidylglycerol (ditetradec-7-enoyl, n-C14:1) => sn-Glycero-3-phosphoethanolamine + acyl phosphatidylglycerol (n-C14:1)  (cytosol)
   Genes: SF3903

32. Lysophospholipase L2 (acyltransferase, 2-acyl-glycerophosphoglycerol, n-C14:1)
   2-Acyl-sn-glycero-3-phosphoglycerol (n-C14:1) + Phosphatidylglycerol (ditetradec-7-enoyl, n-C14:1) => Glycerophosphoglycerol + acyl phosphatidylglycerol (n-C14:1)  (cytosol)
   Genes: SF3903

33. Phosphatidylserine syntase (n-C14:1)
   L-Serine + CDP-1,2-ditetradec-7-enoylglycerol => CMP + phosphatidylserine (ditetradec-7-enoyl, n-C14:1) + H+  (cytosol)
   Genes: SF2647

34. Phosphatidylserine decarboxylase (n-C14:1)
   H+ + phosphatidylserine (ditetradec-7-enoyl, n-C14:1) => CO2 + phosphatidylethanolamine (ditetradec-7-enoyl, n-C14:1)  (cytosol)
   Genes: SF4318

35. Acyl-phosphate:glycerol-3-phosphate acyltransferase (C16:0)
   Glycerol 3-phosphate + Hexadecanoyl-phosphate (n-C16:0) => H+ + Phosphate + 1-hexadecanoyl-sn-glycerol 3-phosphate  (cytosol)
   Genes: SF3100

36. 1-hexadecanoyl-sn-glycerol 3-phosphate O-acyltransferase (n-C16:0), EC 2.3.1.51
   Palmitoyl-ACP (n-C16:0ACP) + 1-hexadecanoyl-sn-glycerol 3-phosphate => 1,2-dihexadecanoyl-sn-glycerol 3-phosphate + acyl carrier protein  (cytosol)
   Genes: SF3062

37. CDP-diacylglycerol synthetase (n-C16:0), EC 2.7.7.41
   1,2-dihexadecanoyl-sn-glycerol 3-phosphate + CTP + H+ => CDP-1,2-dihexadecanoylglycerol + Diphosphate  (cytosol)
   Genes: SF0165

38. CDP-Diacylglycerol pyrophostatase (n-C16:0), EC 3.6.1.26
   CDP-1,2-dihexadecanoylglycerol + H2O => 1,2-dihexadecanoyl-sn-glycerol 3-phosphate + CMP + 2 H+  (cytosol)
   Genes: SF3996

39. Phosphatidate phosphatase (n-C16:0), EC 3.1.3.4
   1,2-dihexadecanoyl-sn-glycerol 3-phosphate + H2O => 1,2-Diacyl-sn-glycerol (dihexadecanoyl, n-C16:0) + Phosphate  (cytosol)
   Genes: SF1282

40. Diacylglycerol kinase (n-C16:0), EC 2.7.1.107
   ATP + 1,2-Diacyl-sn-glycerol (dihexadecanoyl, n-C16:0) => 1,2-dihexadecanoyl-sn-glycerol 3-phosphate + ADP + H+  (cytosol)
   Genes: SF4163

41. Phosphatidylglycerol synthase (n-C16:0), EC 2.7.8.5
   CDP-1,2-dihexadecanoylglycerol + Glycerol 3-phosphate => H+ + Phosphatidylglycerophosphate (dihexadecanoyl, n-C16:0) + CMP  (cytosol)
   Genes: SF1955

42. Phosphatidylglycerol phosphate phosphatase (n-C16:0), EC 3.1.3.27
   Phosphatidylglycerophosphate (dihexadecanoyl, n-C16:0) + H2O => Phosphatidylglycerol (dihexadecanoyl, n-C16:0) + Phosphate  (cytosol)
   Genes: SF0355 or SF1282

43. Lysophospholipase L2 (acyltransferase, 2-acyl-glycerophosphoethanolamine, n-C16:0)
   Phosphatidylglycerol (dihexadecanoyl, n-C16:0) + 2-Acyl-sn-glycero-3-phosphoethanolamine (n-C16:0) => sn-Glycero-3-phosphoethanolamine + acyl phosphatidylglycerol (n-C16:0)  (cytosol)
   Genes: SF3903

44. Lysophospholipase L2 (acyltransferase, 2-acyl-glycerophosphoglycerol, n-C16:0)
   Phosphatidylglycerol (dihexadecanoyl, n-C16:0) + 2-Acyl-sn-glycero-3-phosphoglycerol (n-C16:0) => acyl phosphatidylglycerol (n-C16:0) + Glycerophosphoglycerol  (cytosol)
   Genes: SF3903

45. Phosphatidylserine syntase (n-C16:0), EC 2.7.8.8
   CDP-1,2-dihexadecanoylglycerol + L-Serine => phosphatidylserine (dihexadecanoyl, n-C16:0) + CMP + H+  (cytosol)
   Genes: SF2647

46. Phosphatidylserine decarboxylase (n-C16:0), EC 4.1.1.65
   H+ + phosphatidylserine (dihexadecanoyl, n-C16:0) => CO2 + phosphatidylethanolamine (dihexadecanoyl, n-C16:0)  (cytosol)
   Genes: SF4318

47. Acyl-phosphate:glycerol-3-phosphate acyltransferase (C16:1)
   Hexadecanoyl-phosphate (n-C16:1) + Glycerol 3-phosphate => 1-hexadec-9-enoyl-sn-glycerol 3-phosphate + Phosphate + H+  (cytosol)
   Genes: SF3100

48. 1-hexadec-7-enoyl-sn-glycerol 3-phosphate O-acyltransferase (n-C16:1), EC 2.3.1.51
   cis-hexadec-9-enoyl-[acyl-carrier protein] (n-C16:1) + 1-hexadec-9-enoyl-sn-glycerol 3-phosphate => acyl carrier protein + 1,2-dihexadec-9-enoyl-sn-glycerol 3-phosphate  (cytosol)
   Genes: SF3062

49. CDP-diacylglycerol synthetase (n-C16:1), EC 2.7.7.41
   CTP + 1,2-dihexadec-9-enoyl-sn-glycerol 3-phosphate + H+ => Diphosphate + CDP-1,2-dihexadec-9-enoylglycerol  (cytosol)
   Genes: SF0165

50. CDP-Diacylglycerol pyrophostatase (n-C16:1), EC 3.6.1.26
   H2O + CDP-1,2-dihexadec-9-enoylglycerol => CMP + 1,2-dihexadec-9-enoyl-sn-glycerol 3-phosphate + 2 H+  (cytosol)
   Genes: SF3996

51. Phosphatidate phosphatase (n-C16:1)
   1,2-dihexadec-9-enoyl-sn-glycerol 3-phosphate + H2O => 1,2-Diacyl-sn-glycerol (dihexadec-9-enoyl, n-C16:1) + Phosphate  (cytosol)
   Genes: SF1282

52. Diacylglycerol kinase (n-C16:1)
   1,2-Diacyl-sn-glycerol (dihexadec-9-enoyl, n-C16:1) + ATP => 1,2-dihexadec-9-enoyl-sn-glycerol 3-phosphate + H+ + ADP  (cytosol)
   Genes: SF4163

53. Phosphatidylglycerol synthase (n-C16:1), EC 2.7.8.5
   CDP-1,2-dihexadec-9-enoylglycerol + Glycerol 3-phosphate => H+ + CMP + Phosphatidylglycerophosphate (dihexadec-9-enoyl, n-C16:1)  (cytosol)
   Genes: SF1955

54. Phosphatidylglycerol phosphate phosphatase (n-C16:1), EC 3.1.3.27
   Phosphatidylglycerophosphate (dihexadec-9-enoyl, n-C16:1) + H2O => Phosphate + Phosphatidylglycerol (dihexadec-9-enoyl, n-C16:1)  (cytosol)
   Genes: SF1282 or SF0355

55. Cyclopropane fatty acid synthase (Phosphatidylglycerol, n-C16:0), EC 2.1.1.79
   2 S-Adenosyl-L-methionine + Phosphatidylglycerol (dihexadec-9-enoyl, n-C16:1) => 2 H+ + cyclopropane phosphatidylglycerol (dihexadec-9,10-cyclo-anoyl, n-C16:0 cyclo) + 2 S-Adenosyl-L-homocysteine  (cytosol)
   Genes: SF1689

56. Lysophospholipase L2 (acyltransferase, 2-acyl-glycerophosphoethanolamine, n-C16:1)
   2-Acyl-sn-glycero-3-phosphoethanolamine (n-C16:1) + Phosphatidylglycerol (dihexadec-9-enoyl, n-C16:1) => sn-Glycero-3-phosphoethanolamine + acyl phosphatidylglycerol (n-C16:1)  (cytosol)
   Genes: SF3903

57. Lysophospholipase L2 (acyltransferase, 2-acyl-glycerophosphoglycerol, n-C16:1)
   Phosphatidylglycerol (dihexadec-9-enoyl, n-C16:1) + 2-Acyl-sn-glycero-3-phosphoglycerol (n-C16:1) => Glycerophosphoglycerol + acyl phosphatidylglycerol (n-C16:1)  (cytosol)
   Genes: SF3903

58. Phosphatidylserine syntase (n-C16:1), EC 2.7.8.8
   CDP-1,2-dihexadec-9-enoylglycerol + L-Serine => CMP + phosphatidylserine (dihexadec-9-enoyl, n-C16:1) + H+  (cytosol)
   Genes: SF2647

59. Phosphatidylserine decarboxylase (n-C16:1), EC 4.1.1.65
   phosphatidylserine (dihexadec-9-enoyl, n-C16:1) + H+ => CO2 + phosphatidylethanolamine (dihexadec-9enoyl, n-C16:1)  (cytosol)
   Genes: SF4318

60. Cyclopropane fatty acid synthase (Phosphatidylethanolamine, n-C16:0), EC 2.1.1.79
   phosphatidylethanolamine (dihexadec-9enoyl, n-C16:1) + 2 S-Adenosyl-L-methionine => cyclopropane phosphatidylethanolamine (dihexadec-9,10-cyclo-anoyl, n-C16:0 cyclo) + 2 H+ + 2 S-Adenosyl-L-homocysteine  (cytosol)
   Genes: SF1689

61. Acyl-phosphate:glycerol-3-phosphate acyltransferase (C18:0)
   Octadecanoyl-phosphate (n-C18:0) + Glycerol 3-phosphate => 1-octadecanoyl-sn-glycerol 3-phosphate + Phosphate + H+  (cytosol)
   Genes: SF3100

62. 1-octadecanoyl-sn-glycerol 3-phosphate O-acyltransferase (n-C18:0), EC 2.3.1.51
   1-octadecanoyl-sn-glycerol 3-phosphate + Octadecanoyl-ACP (n-C18:0ACP) => acyl carrier protein + 1,2-dioctadecanoyl-sn-glycerol 3-phosphate  (cytosol)
   Genes: SF3062

63. CDP-diacylglycerol synthetase (n-C18:0), EC 2.7.7.41
   CTP + 1,2-dioctadecanoyl-sn-glycerol 3-phosphate + H+ => Diphosphate + CDP-1,2-dioctadecanoylglycerol  (cytosol)
   Genes: SF0165

64. CDP-Diacylglycerol pyrophostatase (n-C18:0), EC 3.6.1.26
   CDP-1,2-dioctadecanoylglycerol + H2O => 1,2-dioctadecanoyl-sn-glycerol 3-phosphate + CMP + 2 H+  (cytosol)
   Genes: SF3996

65. Phosphatidate phosphatase (n-C18:0)
   1,2-dioctadecanoyl-sn-glycerol 3-phosphate + H2O => 1,2-Diacyl-sn-glycerol (dioctadecanoyl, n-C18:0) + Phosphate  (cytosol)
   Genes: SF1282

66. Diacylglycerol kinase (n-C18:0)
   1,2-Diacyl-sn-glycerol (dioctadecanoyl, n-C18:0) + ATP => 1,2-dioctadecanoyl-sn-glycerol 3-phosphate + H+ + ADP  (cytosol)
   Genes: SF4163

67. Phosphatidylglycerol synthase (n-C18:0), EC 2.7.8.5
   CDP-1,2-dioctadecanoylglycerol + Glycerol 3-phosphate => CMP + Phosphatidylglycerophosphate (dioctadecanoyl, n-C18:0) + H+  (cytosol)
   Genes: SF1955

68. Phosphatidylglycerol phosphate phosphatase (n-C18:0), EC 3.1.3.27
   H2O + Phosphatidylglycerophosphate (dioctadecanoyl, n-C18:0) => Phosphatidylglycerol (dioctadecanoyl, n-C18:0) + Phosphate  (cytosol)
   Genes: SF0355 or SF1282

69. Lysophospholipase L2 (acyltransferase, 2-acyl-glycerophosphoethanolamine, n-C18:0)
   2-Acyl-sn-glycero-3-phosphoethanolamine (n-C18:0) + Phosphatidylglycerol (dioctadecanoyl, n-C18:0) => sn-Glycero-3-phosphoethanolamine + acyl phosphatidylglycerol (n-C18:0)  (cytosol)
   Genes: SF3903

70. Lysophospholipase L2 (acyltransferase, 2-acyl-glycerophosphoglycerol, n-C18:0)
   2-Acyl-sn-glycero-3-phosphoglycerol (n-C18:0) + Phosphatidylglycerol (dioctadecanoyl, n-C18:0) => acyl phosphatidylglycerol (n-C18:0) + Glycerophosphoglycerol  (cytosol)
   Genes: SF3903

71. Phosphatidylserine syntase (n-C18:0), EC 2.7.8.8
   CDP-1,2-dioctadecanoylglycerol + L-Serine => CMP + phosphatidylserine (dioctadecanoyl, n-C18:0) + H+  (cytosol)
   Genes: SF2647

72. Phosphatidylserine decarboxylase (n-C18:0), EC 4.1.1.65
   H+ + phosphatidylserine (dioctadecanoyl, n-C18:0) => phosphatidylethanolamine (dioctadecanoyl, n-C18:0) + CO2  (cytosol)
   Genes: SF4318

73. Acyl-phosphate:glycerol-3-phosphate acyltransferase (C18:1)
   Glycerol 3-phosphate + Octadecanoyl-phosphate (n-C18:1) => 1-octadec-11-enoyl-sn-glycerol 3-phosphate + Phosphate + H+  (cytosol)
   Genes: SF3100

74. 1-octadec-7-enoyl-sn-glycerol 3-phosphate O-acyltransferase (n-C18:1), EC 2.3.1.51
   1-octadec-11-enoyl-sn-glycerol 3-phosphate + cis-octadec-11-enoyl-[acyl-carrier protein] (n-C18:1) => 1,2-dioctadec-11-enoyl-sn-glycerol 3-phosphate + acyl carrier protein  (cytosol)
   Genes: SF3062

75. CDP-diacylglycerol synthetase (n-C18:1), EC 2.7.7.41
   CTP + 1,2-dioctadec-11-enoyl-sn-glycerol 3-phosphate + H+ => CDP-1,2-dioctadec-11-enoylglycerol + Diphosphate  (cytosol)
   Genes: SF0165

76. CDP-Diacylglycerol pyrophostatase (n-C18:1), EC 3.6.1.26
   CDP-1,2-dioctadec-11-enoylglycerol + H2O => CMP + 1,2-dioctadec-11-enoyl-sn-glycerol 3-phosphate + 2 H+  (cytosol)
   Genes: SF3996

77. Phosphatidate phosphatase (n-C18:1)
   H2O + 1,2-dioctadec-11-enoyl-sn-glycerol 3-phosphate => Phosphate + 1,2-Diacyl-sn-glycerol (dioctadec-11-enoyl, n-C18:1)  (cytosol)
   Genes: SF1282

78. Diacylglycerol kinase (n-C18:1)
   1,2-Diacyl-sn-glycerol (dioctadec-11-enoyl, n-C18:1) + ATP => 1,2-dioctadec-11-enoyl-sn-glycerol 3-phosphate + ADP + H+  (cytosol)
   Genes: SF4163

79. Phosphatidylglycerol synthase (n-C18:1), EC 2.7.8.5
   CDP-1,2-dioctadec-11-enoylglycerol + Glycerol 3-phosphate => CMP + H+ + Phosphatidylglycerophosphate (dioctadec-11-enoyl, n-C18:1)  (cytosol)
   Genes: SF1955

80. Phosphatidylglycerol phosphate phosphatase (n-C18:1), EC 3.1.3.27
   H2O + Phosphatidylglycerophosphate (dioctadec-11-enoyl, n-C18:1) => Phosphate + Phosphatidylglycerol (dioctadec-11-enoyl, n-C18:1)  (cytosol)
   Genes: SF1282 or SF0355

81. Cyclopropane fatty acid synthase (Phosphatidylglycerol, n-C18:0), EC 2.1.1.79
   2 S-Adenosyl-L-methionine + Phosphatidylglycerol (dioctadec-11-enoyl, n-C18:1) => cyclopropane phosphatidylglycerol (dioctadec-11,12-cyclo-anoyl, n-C18:0 cyclo) + 2 S-Adenosyl-L-homocysteine + 2 H+  (cytosol)
   Genes: SF1689

82. Lysophospholipase L2 (acyltransferase, 2-acyl-glycerophosphoethanolamine, n-C18:1)
   2-Acyl-sn-glycero-3-phosphoethanolamine (n-C18:1) + Phosphatidylglycerol (dioctadec-11-enoyl, n-C18:1) => sn-Glycero-3-phosphoethanolamine + acyl phosphatidylglycerol (n-C18:1)  (cytosol)
   Genes: SF3903

83. Lysophospholipase L2 (acyltransferase, 2-acyl-glycerophosphoglycerol, n-C18:1)
   2-Acyl-sn-glycero-3-phosphoglycerol (n-C18:1) + Phosphatidylglycerol (dioctadec-11-enoyl, n-C18:1) => acyl phosphatidylglycerol (n-C18:1) + Glycerophosphoglycerol  (cytosol)
   Genes: SF3903

84. Phosphatidylserine syntase (n-C18:1), EC 2.7.8.8
   CDP-1,2-dioctadec-11-enoylglycerol + L-Serine => phosphatidylserine (dioctadec-11-enoyl, n-C18:1) + CMP + H+  (cytosol)
   Genes: SF2647

85. Phosphatidylserine decarboxylase (n-C18:1), EC 4.1.1.65
   phosphatidylserine (dioctadec-11-enoyl, n-C18:1) + H+ => CO2 + phosphatidylethanolamine (dioctadec-11-enoyl, n-C18:1)  (cytosol)
   Genes: SF4318

86. Cyclopropane fatty acid synthase (Phosphatidylethanolamine, n-C18:0), EC 2.1.1.79
   2 S-Adenosyl-L-methionine + phosphatidylethanolamine (dioctadec-11-enoyl, n-C18:1) => 2 S-Adenosyl-L-homocysteine + 2 H+ + cyclopropane phosphatidylethanolamine (dioctadec-11,12-cyclo-anoyl, n-C18:0 cyclo)  (cytosol)
   Genes: SF1689

87. Glycerol-3-phosphate acyltransferase (C12:0), EC 2.3.1.15
   Dodecanoyl-ACP (n-C12:0ACP) + Glycerol 3-phosphate => 1-dodecanoyl-sn-glycerol 3-phosphate + acyl carrier protein  (cytosol)
   Genes: SF1098 and SF4164

88. Glycerol-3-phosphate acyltransferase (C14:0), EC 2.3.1.15
   Myristoyl-ACP (n-C14:0ACP) + Glycerol 3-phosphate => acyl carrier protein + 1-tetradecanoyl-sn-glycerol 3-phosphate  (cytosol)
   Genes: SF1098 and SF4164

89. Glycerol-3-phosphate acyltransferase (C14:1), EC 2.3.1.15
   cis-tetradec-7-enoyl-[acyl-carrier protein] (n-C14:1) + Glycerol 3-phosphate => 1-tetradec-7-enoyl-sn-glycerol 3-phosphate + acyl carrier protein  (cytosol)
   Genes: SF1098 and SF4164

90. Glycerol-3-phosphate acyltransferase (C16:0), EC 2.3.1.15
   Glycerol 3-phosphate + Palmitoyl-ACP (n-C16:0ACP) => acyl carrier protein + 1-hexadecanoyl-sn-glycerol 3-phosphate  (cytosol)
   Genes: SF1098 and SF4164

91. Glycerol-3-phosphate acyltransferase (C16:1), EC 2.3.1.15
   cis-hexadec-9-enoyl-[acyl-carrier protein] (n-C16:1) + Glycerol 3-phosphate => 1-hexadec-9-enoyl-sn-glycerol 3-phosphate + acyl carrier protein  (cytosol)
   Genes: SF1098 and SF4164

92. Glycerol-3-phosphate acyltransferase (C18:0), EC 2.3.1.15
   Octadecanoyl-ACP (n-C18:0ACP) + Glycerol 3-phosphate => acyl carrier protein + 1-octadecanoyl-sn-glycerol 3-phosphate  (cytosol)
   Genes: SF1098 and SF4164

93. Glycerol-3-phosphate acyltransferase (C18:1), EC 2.3.1.15
   cis-octadec-11-enoyl-[acyl-carrier protein] (n-C18:1) + Glycerol 3-phosphate => 1-octadec-11-enoyl-sn-glycerol 3-phosphate + acyl carrier protein  (cytosol)
   Genes: SF1098 and SF4164

94. Phosphatidylserine syntase (n-C14:0)
   CDP-1,2-ditetradecanoylglycerol + L-Serine => CMP + phosphatidylserine (ditetradecanoyl, n-C14:0) + H+  (cytosol)
   Genes: SF2647

95. Phosphatidylserine decarboxylase (n-C14:0)
   H+ + phosphatidylserine (ditetradecanoyl, n-C14:0) => CO2 + phosphatidylethanolamine (ditetradecanoyl, n-C14:0)  (cytosol)
   Genes: SF4318

96. Lysophospholipase L2 (acyltransferase, 2-acyl-glycerophosphoglycerol, n-C12:0)
   2-Acyl-sn-glycero-3-phosphoglycerol (n-C12:0) + Phosphatidylglycerol (didodecanoyl, n-C12:0) => acyl phosphatidylglycerol (n-C12:0) + Glycerophosphoglycerol  (cytosol)
   Genes: SF3903

97. Phosphatidylserine syntase (n-C12:0), EC 2.7.8.8
   CDP-1,2-didodecanoylglycerol + L-Serine => phosphatidylserine (didodecanoyl, n-C12:0) + CMP + H+  (cytosol)
   Genes: SF2647

98. Phosphatidylserine decarboxylase (n-C12:0), EC 4.1.1.65
   H+ + phosphatidylserine (didodecanoyl, n-C12:0) => CO2 + phosphatidylethanolamine (didodecanoyl, n-C12:0)  (cytosol)
   Genes: SF4318

99. Acylphosphatase (C12:0)
   H2O + Dodecanoly-phosphate (n-C12:0) => Dodecanoate (n-C12:0) + Phosphate + 2 H+  (cytosol)
   Genes: SF0969

100. 2-acyl-glycerophospho-ethanolamine acyltransferase (n-C12:0)
   2-Acyl-sn-glycero-3-phosphoethanolamine (n-C12:0) + Dodecanoate (n-C12:0) + ATP => phosphatidylethanolamine (didodecanoyl, n-C12:0) + Diphosphate + AMP  (cytosol)
   Genes: SF2846

101. 2-acyl-glycerophospho-glycerol acyltransferase (n-C12:0)
   Dodecanoate (n-C12:0) + 2-Acyl-sn-glycero-3-phosphoglycerol (n-C12:0) + ATP => Phosphatidylglycerol (didodecanoyl, n-C12:0) + Diphosphate + AMP  (cytosol)
   Genes: SF2846

102. Acyl-(acyl carrier protein):phosphate acyltransferase (C14:0)
   Myristoyl-ACP (n-C14:0ACP) + Phosphate + H+ => Tetradecanoyl-phosphate (n-C14:0) + acyl carrier protein  (cytosol)
   Genes: SF1098 and SF1094

103. Acylphosphatase (C14:0)
   Tetradecanoyl-phosphate (n-C14:0) + H2O => Phosphate + tetradecanoate (n-C14:0) + 2 H+  (cytosol)
   Genes: SF0969

104. 2-acyl-glycerophospho-ethanolamine acyltransferase (n-C14:0)
   2-Acyl-sn-glycero-3-phosphoethanolamine (n-C14:0) + tetradecanoate (n-C14:0) + ATP => Diphosphate + phosphatidylethanolamine (ditetradecanoyl, n-C14:0) + AMP  (cytosol)
   Genes: SF2846

105. 2-acyl-glycerophospho-glycerol acyltransferase (n-C14:0)
   2-Acyl-sn-glycero-3-phosphoglycerol (n-C14:0) + tetradecanoate (n-C14:0) + ATP => AMP + Phosphatidylglycerol (ditetradecanoyl, n-C14:0) + Diphosphate  (cytosol)
   Genes: SF2846

106. Acyl-(acyl carrier protein):phosphate acyltransferase (C14:1)
   Phosphate + cis-tetradec-7-enoyl-[acyl-carrier protein] (n-C14:1) + H+ => acyl carrier protein + Tetradecanoyl-phosphate (n-C14:1)  (cytosol)
   Genes: SF1098 and SF1094

107. Acylphosphatase (C14:1)
   H2O + Tetradecanoyl-phosphate (n-C14:1) => tetradecenoate (n-C14:1) + Phosphate + 2 H+  (cytosol)
   Genes: SF0969

108. 2-acyl-glycerophospho-ethanolamine acyltransferase (n-C14:1)
   2-Acyl-sn-glycero-3-phosphoethanolamine (n-C14:1) + ATP + tetradecenoate (n-C14:1) => Diphosphate + phosphatidylethanolamine (ditetradec-7-enoyl, n-C14:1) + AMP  (cytosol)
   Genes: SF2846

109. 2-acyl-glycerophospho-glycerol acyltransferase (n-C14:1)
   ATP + tetradecenoate (n-C14:1) + 2-Acyl-sn-glycero-3-phosphoglycerol (n-C14:1) => Diphosphate + AMP + Phosphatidylglycerol (ditetradec-7-enoyl, n-C14:1)  (cytosol)
   Genes: SF2846

110. Acyl-(acyl carrier protein):phosphate acyltransferase (C16:0)
   Palmitoyl-ACP (n-C16:0ACP) + Phosphate + H+ => Hexadecanoyl-phosphate (n-C16:0) + acyl carrier protein  (cytosol)
   Genes: SF1098 and SF1094

111. Acylphosphatase (C16:0)
   H2O + Hexadecanoyl-phosphate (n-C16:0) => Hexadecanoate (n-C16:0) + Phosphate + 2 H+  (cytosol)
   Genes: SF0969

112. 2-acyl-glycerophospho-ethanolamine acyltransferase (n-C16:0), EC 2.3.1.40
   ATP + 2-Acyl-sn-glycero-3-phosphoethanolamine (n-C16:0) + Hexadecanoate (n-C16:0) => phosphatidylethanolamine (dihexadecanoyl, n-C16:0) + Diphosphate + AMP  (cytosol)
   Genes: SF2846

Subsystem: Glycerophospholipid Metabolism